One subsystem of Path2Models BMID000000141775, a genome-scale metabolic model of Bifidobacterium longum subsp. longum (strain JDM301): 23 reactions and 12 genes.
The model assigns no subsystems; reactions are grouped by the KEGG pathway of their KEGG reaction, so a group may be only a fragment of its pathway. Arrows are two-way because the pipeline did not curate directions.

- H(+) + oxalatosuccinate(3-) <=> CO(2) + 2-oxoglutarate in the intracellular. oxalosuccinate carboxy-lyase (2-oxoglutarate-forming) (EC 1.1.1.41, 1.1.1.42, 4.1.1.-), encoded by BLJ_1107.
- NAD(+) + isocitrate(3-) <=> NADH(2-) + CO(2) + 2-oxoglutarate in the intracellular. Isocitrate:NAD+ oxidoreductase (decarboxylating) (EC 1.1.1.286, 1.1.1.41), encoded by BLJ_1107.
- 2 H(+) + CO(2) + 2 reduced ferredoxin + succinyl-CoA(5-) <=> CoA + 2 oxidized ferredoxin + 2-oxoglutarate in the intracellular. 2-oxoglutarate:ferredoxin oxidoreductase (decarboxylating) (EC 1.2.7.3), encoded by BLJ_0626.
- 2 H(+) + 2-oxoglutarate + Thiamine diphosphate <=> CO(2) + 3-Carboxy-1-hydroxypropyl-ThPP in the intracellular. R00621 (EC 1.2.4.2), encoded by BLJ_0626.
- [Dihydrolipoyllysine-residue succinyltransferase] S-succinyldihydrolipoyllysine + Thiamine diphosphate <=> 3-Carboxy-1-hydroxypropyl-ThPP + Enzyme N6-(lipoyl)lysine in the intracellular. R03316 (EC 1.2.4.2), encoded by BLJ_0626.
- H(+) + NADH(2-) + Enzyme N6-(lipoyl)lysine <=> dihydrolipoylprotein + NAD(+) in the intracellular. enzyme N6-(dihydrolipoyl)lysine:NAD+ oxidoreductase (EC 1.8.1.4), encoded by BLJ_0626.
- dihydrolipoylprotein + succinyl-CoA(5-) <=> CoA + [Dihydrolipoyllysine-residue succinyltransferase] S-succinyldihydrolipoyllysine in the intracellular. succinyl-CoA:enzyme N6-(dihydrolipoyl)lysine S-succinyltransferase (EC 2.3.1.61), encoded by BLJ_0626.
- dihydrolipoylprotein + acetyl-CoA(4-) <=> CoA + [Dihydrolipoyllysine-residue acetyltransferase] S-acetyldihydrolipoyllysine in the intracellular. acetyl-CoA:enzyme N6-(dihydrolipoyl)lysine S-acetyltransferase (EC 2.3.1.12), encoded by BLJ_0626.
- H(+) + [Dihydrolipoyllysine-residue acetyltransferase] S-acetyldihydrolipoyllysine + Thiamine diphosphate <=> 2-Hydroxyethyl-ThPP + Enzyme N6-(lipoyl)lysine in the intracellular. R03270 (EC 1.2.4.1), encoded by BLJ_0626.
- H(+) + H(+) + pyruvate + Thiamine diphosphate <=> CO(2) + 2-Hydroxyethyl-ThPP in the intracellular. pyruvate:thiamin diphosphate acetaldehydetransferase (decarboxylating) (EC 1.2.4.1, 2.2.1.6, 4.1.1.1), encoded by BLJ_0373 or BLJ_0374 or BLJ_0626.
- H(+) + CO(2) + reduced ferredoxin + acetyl-CoA(4-) <=> CoA + oxidized ferredoxin + pyruvate in the intracellular. pyruvate:ferredoxin 2-oxidoreductase (CoA-acetylating) (EC 1.2.7.-, 1.2.7.1), encoded by BLJ_0626 or BLJ_0779.
- CO(2) + ADP + phosphoenolpyruvate <=> ATP + oxaloacetate in the intracellular. ATP:oxaloacetate carboxy-lyase (transphosphorylating;phosphoenolpyruvate-forming) (EC 4.1.1.49), encoded by BLJ_0033.
- H2O + acetyl-CoA(4-) + oxaloacetate <=> H(+) + CoA + citrate in the intracellular. acetyl-CoA:oxaloacetate C-acetyltransferase (thioester-hydrolysing) (EC 2.3.3.1, 2.3.3.3, 4.1.3.7), encoded by BLJ_1565.
- H2O + cis-aconitate(3-) <=> citrate in the intracellular. citrate hydro-lyase (cis-aconitate-forming) (EC 4.2.1.3, 4.2.1.4), encoded by BLJ_1203.
- CoA + citrate + ATP <=> acetyl-CoA(4-) + oxaloacetate + ADP + phosphate in the intracellular. acetyl-CoA:oxaloacetate C-acetyltransferase [(pro-S)-carboxymethyl-forming, ADP-phosphorylating] (EC 2.3.3.8, 4.1.3.6), encoded by BLJ_1565.
- H(+) + oxaloacetate + GTP <=> CO(2) + GDP(2-) + phosphoenolpyruvate in the intracellular. GTP:oxaloacetate carboxy-lyase (adding GTP;phosphoenolpyruvate-forming) (EC 4.1.1.32), encoded by BLJ_0033.
- H(+) + CO(2) + phosphoenolpyruvate + IDP <=> ITP(3-) + oxaloacetate in the intracellular. ITP:oxaloacetate carboxy-lyase (adding ITP; phosphoenolpyruvate-forming) (EC 4.1.1.32, 4.1.1.49), encoded by BLJ_0033.
- H(+) + phosphate + IDP + succinyl-CoA(5-) <=> CoA + succinate(2-) + ITP(3-) in the intracellular. Succinate:CoA ligase (IDP-forming) (EC 6.2.1.4), encoded by BLJ_1039 or BLJ_1040.
- ADP + phosphate + succinyl-CoA(5-) <=> CoA + succinate(2-) + ATP in the intracellular. Succinate:CoA ligase (ADP-forming) (EC 6.2.1.4, 6.2.1.5), encoded by BLJ_1039 or BLJ_1040.
- H(+) + CoA + succinate(2-) + GTP <=> GDP(2-) + phosphate + succinyl-CoA(5-) in the intracellular. Succinate:CoA ligase (GDP-forming) (EC 6.2.1.4), encoded by BLJ_1039 or BLJ_1040.
- succinate(2-) + Ubiquinone <=> Ubiquinol + fumarate(2-) in the intracellular. Succinate:ubiquinone oxidoreductase (EC 1.3.5.1), encoded by BLJ_0793 or BLJ_0794.
- H(+) + oxalatosuccinate(3-) + NADPH <=> NADP(+) + isocitrate(3-) in the intracellular. Isocitrate:NADP+ oxidoreductase (EC 1.1.1.42), encoded by BLJ_1107.
- H2O + cis-aconitate(3-) <=> isocitrate(3-) in the intracellular. isocitrate hydro-lyase (cis-aconitate-forming) (EC 4.2.1.3), encoded by BLJ_1203.

Subsystem: Citrate cycle (TCA cycle)